One subsystem of Path2Models BMID000000142026, a genome-scale metabolic model of Synechococcus sp. (strain WH8102): 21 reactions and 21 genes.
The model assigns no subsystems; reactions are grouped by the KEGG pathway of their KEGG reaction, so a group may be only a fragment of its pathway. Arrows are two-way because the pipeline did not curate directions.

1. isocitrate hydro-lyase (cis-aconitate-forming), EC 4.2.1.3
   H2O + cis-aconitate(3-) <-> isocitrate(3-)  (intracellular)
   Genes: SYNW2500

2. citrate hydro-lyase (cis-aconitate-forming), EC 4.2.1.3, 4.2.1.4
   H2O + cis-aconitate(3-) <-> citrate  (intracellular)
   Genes: SYNW2500

3. acetyl-CoA:oxaloacetate C-acetyltransferase (thioester-hydrolysing), EC 2.3.3.1, 2.3.3.3, 4.1.3.7
   H2O + acetyl-CoA(4-) + oxaloacetate <-> H(+) + CoA + citrate  (intracellular)
   Genes: SYNW2275

4. L-Glutamate:ammonia ligase (ADP-forming), EC 6.3.1.2
   H(+) + L-glutamine zwitterion + ADP + phosphate <-> NH4(+) + ATP + L-glutamate  (intracellular)
   Genes: SYNW1073

5. Glycine:2-oxoglutarate aminotransferase, EC 2.6.1.4, 2.6.1.44
   2-oxoglutarate + glycine <-> glyoxylate + L-glutamate  (intracellular)
   Genes: SYNW1075

6. L-glutamate:ferredoxin oxidoreductase (transaminating), EC 1.4.7.1
   2 H(+) + 2 reduced ferredoxin + 2-oxoglutarate + L-glutamine zwitterion <-> 2 oxidized ferredoxin + 2 L-glutamate  (intracellular)
   Genes: SYNW2132

7. L-Serine:glyoxylate aminotransferase, EC 2.6.1.45
   L-serine + glyoxylate <-> glycine + 3-hydroxypyruvate  (intracellular)
   Genes: SYNW1075 or SYNW0259

8. 5,10-Methylenetetrahydrofolate:glycine hydroxymethyltransferase, EC 2.1.2.1
   (6R)-5,10-methylenetetrahydrofolate + H2O + glycine <-> L-serine + (6S)-5,6,7,8-tetrahydrofolate  (intracellular)
   Genes: SYNW0259 or SYNW2425

9. 10-Formyltetrahydrofolate amidohydrolase, EC 3.5.1.10
   H2O + 10-formyltetrahydrofolate(2-) <-> H(+) + formate + (6S)-5,6,7,8-tetrahydrofolate  (intracellular)
   Genes: SYNW2504

10. N-Formyl-L-aspartate amidohydrolase, EC 3.5.1.15, 3.5.1.8
   H2O + N-formyl-L-aspartate(2-) <-> formate + L-aspartate(1-)  (intracellular)
   Genes: SYNW1922

11. glycine synthase, EC 1.4.4.2, 1.8.1.4, 2.1.2.10
   glycine + (6S)-5,6,7,8-tetrahydrofolate + NAD(+) <-> NADH(2-) + CO(2) + NH4(+) + (6R)-5,10-methylenetetrahydrofolate  (intracellular)
   Genes: SYNW2375 or SYNW2425

12. (R)-Glycerate:NAD+ oxidoreductase, EC 1.1.1.-, 1.1.1.60
   H(+) + NADH(2-) + 2-hydroxy-3-oxopropanoate <-> D-glycerate + NAD(+)  (intracellular)
   Genes: SYNW2331

13. ATP:(R)-glycerate 3-phosphotransferase, EC 2.7.1.31
   H(+) + 3-phospho-D-glycerate + ADP <-> D-glycerate + ATP  (intracellular)
   Genes: SYNW1209

14. (R)-Glycerate:NADP+ oxidoreductase, EC 1.1.1.60
   H(+) + 2-hydroxy-3-oxopropanoate + NADPH <-> D-glycerate + NADP(+)  (intracellular)
   Genes: SYNW2331

15. glycolate:NADP+ oxidoreductase, EC 1.1.1.26, 1.1.1.79
   H(+) + NADPH + glyoxylate <-> glycolate + NADP(+)  (intracellular)
   Genes: SYNW0161 or SYNW0163 or SYNW1808

16. Glycolate:oxygen 2-oxidoreductase, EC 1.1.3.-, 1.1.3.15
   hydrogen peroxide + glyoxylate <-> glycolate + dioxygen  (intracellular)
   Genes: SYNW0161 or SYNW0163 or SYNW1808

17. 2-Phosphoglycolate phosphohydrolase, EC 3.1.3.18
   H2O + 2-phosphonatoglycolate(3-) <-> glycolate + phosphate  (intracellular)
   Genes: SYNW1986

18. Glycolate:NAD+ oxidoreductase, EC 1.1.1.26, 1.1.1.29, 1.1.1.79
   H(+) + NADH(2-) + glyoxylate <-> glycolate + NAD(+)  (intracellular)
   Genes: SYNW0161 or SYNW0163 or SYNW1808

19. glycolate:acceptor 2-oxidoreductase, EC 1.1.99.14
   AH2 + glyoxylate <-> glycolate + an oxidized electron acceptor  (intracellular)
   Genes: SYNW0161 or SYNW0163 or SYNW1808

20. D-Ribulose 1,5-bisphosphate oxygenase, EC 4.1.1.-, 4.1.1.39
   2 H(+) + 3-phospho-D-glycerate + 2-phosphonatoglycolate(3-) <-> D-ribulose 1,5-bisphosphate(4-) + dioxygen  (intracellular)
   Genes: SYNW1717 or SYNW1718 or SYNW0092 or SYNW2419

21. 4-hydroxy-2-oxoglutarate glyoxylate-lyase (pyruvate-forming), EC 4.1.1.3, 4.1.2.14, 4.1.3.16
   pyruvate + glyoxylate <-> 4-hydroxy-2-oxoglutarate(2-)  (intracellular)
   Genes: SYNW0306

Genes: SYNW2500, SYNW2275, SYNW1073, SYNW1209, SYNW1075, SYNW0259, SYNW2425, SYNW1922, SYNW0306, SYNW2504, SYNW0161, SYNW0163, SYNW1808, SYNW2331, SYNW1717, SYNW1718, SYNW0092, SYNW2419, SYNW1986, SYNW2375, SYNW2132

Subsystem: Glyoxylate and dicarboxylate metabolism